One subsystem of AGORA2 Enterococcus faecium 9830091 5, a genome-scale metabolic model of Enterococcus faecium 9830091 5, version 2.01: 9 reactions and 8 genes.

- L-arabinitol + NADP+ <=> L-arabinose + H+ + NADPH in the cytosol. L-arabinitol:NADP oxidoreductase (EC 1.1.1.21), encoded by SGG_RS10000.
- L-arabinose <=> L-Ribulose in the cytosol. L-arabinose isomerase (EC 5.3.1.4), encoded by SGG_RS12335.
- D-glucuronate <=> D-Fructuronate in the cytosol. glucuronate isomerase (D-glucuronate) (EC 5.3.1.12), encoded by SGG_RS06500.
- D-Mannonate + NAD+ <=> D-Fructuronate + H+ + NADH in the cytosol. Mannonate oxidoreductase (EC 1.1.1.57), encoded by SGG_RS08240.
- D-Galacturonate <=> D-Tagaturonate in the cytosol. glucuronate isomerase (D-galacturonate) (EC 5.3.1.12), encoded by SGG_RS06500.
- D-Altronate + NAD+ <=> H+ + NADH + D-Tagaturonate in the cytosol. tagaturonate reductase (EC 1.1.1.58), encoded by SGG_RS06510.
- D-Mannonate => 2-Dehydro-3-deoxy-D-gluconate + H2O in the cytosol. D-mannonate hydrolyase (EC 4.2.1.8), encoded by SGG_RS08245.
- L-Ribulose 5-phosphate <=> L-Xylulose 5-phosphate in the cytosol. L-ribulose-5-phosphate 3-epimerase (EC 5.1.3.22, 5.-.-.-), encoded by 1157433.3.576_38.peg.
- L-Ribulose 5-phosphate <=> D-xylulose 5-phosphate(2-) in the cytosol. L-ribulose-phosphate 4-epimerase (EC 5.1.3.4), encoded by SGG_RS12330.

Subsystem: Pentose and glucuronate interconversions